One subsystem of ecModel (SysBioChalmers/EnzymeConstrained_humanModels), a genome-scale metabolic model of Homo sapiens: 20 reactions and 7 genes.

1. HMR_1870
   ATP [cytosol] + H2O [cytosol] + taurocholate [cytosol] => ADP [cytosol] + Pi [cytosol] + taurocholate [extracellular]
   Genes: ABCC3 or ABCC4 or SLC51A

2. HMR_1874
   ATP [cytosol] + glycochenodeoxycholate [cytosol] + H2O [cytosol] => ADP [cytosol] + glycochenodeoxycholate [extracellular] + Pi [cytosol]
   Genes: ABCC3 or ABCC4 or SLC51A

3. HMR_1896
   ATP [cytosol] + bilirubin-bisglucuronoside [cytosol] + H2O [cytosol] => ADP [cytosol] + bilirubin-bisglucuronoside [extracellular] + Pi [cytosol]
   Genes: ABCC1

4. HMR_1853
   2 ATP [cytosol] + chenodiol [cytosol] + 2 H2O [cytosol] => 2 ADP [cytosol] + chenodiol [extracellular] + 2 Pi [cytosol]
   Genes: ABCC1

5. HMR_1888
   chenodiol [extracellular] + HCO3- [cytosol] + S-glutathionyl-ethacrynic acid [cytosol] => chenodiol [cytosol] + HCO3- [extracellular] + S-glutathionyl-ethacrynic acid [extracellular]
   Genes: SLCO1A2

6. (reversible)
   chenodiol [cytosol] + HCO3- [extracellular] + S-glutathionyl-ethacrynic acid [extracellular] => chenodiol [extracellular] + HCO3- [cytosol] + S-glutathionyl-ethacrynic acid [cytosol]
   Genes: SLCO1A2

7. HMR_1883
   glutathionyl-leukotriene C4 [cytosol] + glycocholate [extracellular] + HCO3- [cytosol] => glutathionyl-leukotriene C4 [extracellular] + glycocholate [cytosol] + HCO3- [extracellular]
   Genes: SLCO1A2

8. (reversible)
   glutathionyl-leukotriene C4 [extracellular] + glycocholate [cytosol] + HCO3- [extracellular] => glutathionyl-leukotriene C4 [cytosol] + glycocholate [extracellular] + HCO3- [cytosol]
   Genes: SLCO1A2

9. HMR_1885
   glycocholate [extracellular] + HCO3- [cytosol] + S-glutathionyl-ethacrynic acid [cytosol] => glycocholate [cytosol] + HCO3- [extracellular] + S-glutathionyl-ethacrynic acid [extracellular]
   Genes: SLCO1A2

10. HMR_1868
   ATP [cytosol] + glycocholate [cytosol] + H2O [cytosol] => ADP [cytosol] + glycocholate [extracellular] + Pi [cytosol]
   Genes: ABCC3 or ABCC4 or SLC51A

11. (reversible)
   glycocholate [cytosol] + HCO3- [extracellular] + S-glutathionyl-ethacrynic acid [extracellular] => glycocholate [extracellular] + HCO3- [cytosol] + S-glutathionyl-ethacrynic acid [cytosol]
   Genes: SLCO1A2

12. HMR_1894
   HCO3- [cytosol] + S-glutathionyl-ethacrynic acid [cytosol] + taurochenodeoxycholate [extracellular] => HCO3- [extracellular] + S-glutathionyl-ethacrynic acid [extracellular] + taurochenodeoxycholate [cytosol]
   Genes: SLCO1A2

13. (reversible)
   HCO3- [extracellular] + S-glutathionyl-ethacrynic acid [extracellular] + taurochenodeoxycholate [cytosol] => HCO3- [cytosol] + S-glutathionyl-ethacrynic acid [cytosol] + taurochenodeoxycholate [extracellular]
   Genes: SLCO1A2

14. HMR_1872
   ATP [cytosol] + H2O [cytosol] + taurochenodeoxycholate [cytosol] => ADP [cytosol] + Pi [cytosol] + taurochenodeoxycholate [extracellular]
   Genes: ABCC1 or ABCC3 or ABCC4 or SLC51A

15. (arm)
   AMP + choloyl-CoA + PPi => pmet_HMR_1848  (endoplasmic reticulum)
   Genes: SLC27A5 or SLC27A2

16. (No1)
   0.00017815 prot_Q9Y2P5 [extracellular] + pmet_HMR_1848 [endoplasmic reticulum] => ATP [endoplasmic reticulum] + cholate [endoplasmic reticulum] + CoA [endoplasmic reticulum]
   Genes: SLC27A5

17. (reversible) (arm)
   ATP + cholate + CoA => pmet_HMR_1848_REV  (endoplasmic reticulum)
   Genes: SLC27A5 or SLC27A2

18. (reversible) (No1)
   0.00017815 prot_Q9Y2P5 [extracellular] + pmet_HMR_1848_REV [endoplasmic reticulum] => AMP [endoplasmic reticulum] + choloyl-CoA [endoplasmic reticulum] + PPi [endoplasmic reticulum]
   Genes: SLC27A5

19. (reversible) (No2)
   0.0095785 prot_O14975 [extracellular] + pmet_HMR_1848_REV [endoplasmic reticulum] => AMP [endoplasmic reticulum] + choloyl-CoA [endoplasmic reticulum] + PPi [endoplasmic reticulum]
   Genes: SLC27A2

20. (No2)
   0.00023148 prot_O14975 [extracellular] + pmet_HMR_1848 [endoplasmic reticulum] => ATP [endoplasmic reticulum] + cholate [endoplasmic reticulum] + CoA [endoplasmic reticulum]
   Genes: SLC27A2

Subsystem: Bile acid recycling